One subsystem of AGORA2 Salmonella enterica subsp enterica serovar Agona str 14 E 05, a genome-scale metabolic model of Salmonella enterica subsp enterica serovar Agona str 14 E 05, version 2.01: 3 reactions and 2 genes.

1. Glycodeoxycholate hydrolysis by bile salt hydrolase (EC 3.5.1.24), periplasmatic
   Glycodeoxycholic Acid + H2O => deoxycholic acid + Glycine + H+  (periplasm)

2. rxn03289
   3alpha,7alpha,12alpha,24-Tetrahydroxy-5beta-cholestanoyl-CoA + NAD+ <=> 3alpha,7alpha,12alpha-trihydroxy-24-oxo-5beta-cholestan-26-oyl-CoA(4-) + H+ + NADH  (cytosol)
   Genes: SA14_RS07485 or SA14_RS25540

3. Taurodeoxycholate hydrolysis by bile salt hydrolase (EC 3.5.1.24), periplasmatic
   H2O + Taurodeoxycholic acid => deoxycholic acid + Taurine  (periplasm)

Subsystem: Bile acid metabolism